Fructose and mannose metabolism in Staphylococcus aureus subsp aureus CM05
Subsystem of AGORA2 Staphylococcus aureus subsp aureus CM05, a genome-scale metabolic model of Staphylococcus aureus subsp aureus CM05, version 2.01. It holds 6 reactions and 7 genes.

reaction | equation | compartment | EC | gene rule | PMID
D-Fructose 1-Phosphate D-Glyceraldehyde-3-Phosphate-Lyase | D-Fructose 1-phosphate ⇌ Dihydroxyacetone phosphate + D-Glyceraldehyde | cytosol | 4.1.2.13 | HMPREF1384_RS11790 | -
Hexokinase (D-Mannose:ATP) | ATP + D-Mannose → ADP + H+ + D-Mannose 6-phosphate | cytosol | 2.7.1.1, 2.7.1.7 | - | -
Mannose-6-Phosphate Isomerase | D-Mannose 6-phosphate ⇌ D-Fructose 6-phosphate | cytosol | 5.3.1.8 | HMPREF1384_RS09085 or (HMPREF1384_RS0103710 or HMPREF1384_RS05700) | -
mannitol-1-phosphate 5-dehydrogenase | D-Mannitol 1-phosphate + NAD+ ⇌ D-Fructose 6-phosphate + H+ + NADH | cytosol | 1.1.1.17 | HMPREF1384_RS12440 | -
Phosphomannomutase | D-Mannose 1-phosphate ⇌ D-Mannose 6-phosphate | cytosol | 5.4.2.8 | HMPREF1384_RS16245 | -
Hexokinase (D-Fructose:ATP) | ATP + D-Fructose → ADP + D-Fructose 6-phosphate + H+ | cytosol | 2.7.1.1, 2.7.1.4 | HMPREF1384_RS09475 | -